# Biosynthesis of secondary metabolites - Klebsiella ornithinolytica B6 (part 3 of 3)
KEGG pathway ror01110
Organism: Klebsiella ornithinolytica B6 (Prokaryotes > Bacteria > Enterobacteria > Klebsiella)
Derived from the reference map by orthology, which does not show that the pathway is active here.

[Further reactions]
* sn-Glycerol 3-phosphate <=> Glycerone phosphate. sn-Glycerol 3-phosphate + NADP+ <=> Glycerone phosphate + NADPH + H+ (R00844, EC 1.1.1.94). Catalysed by glycerol-3-phosphate dehydrogenase (NAD(P)+): gpsA.
* sn-Glycerol 3-phosphate <=> Glycerone phosphate. sn-Glycerol 3-phosphate + FAD <=> Glycerone phosphate + FADH2 (R00848, EC 1.1.5.3). Catalysed by glycerol-3-phosphate dehydrogenase: glpA (RORB6_01275), RORB6_07135, glpD (RORB6_20470); glycerol-3-phosphate dehydrogenase subunit B: RORB6_01270; glycerol-3-phosphate dehydrogenase subunit C: glpC (RORB6_01265).
* sn-Glycerol 3-phosphate <=> 1-Acyl-sn-glycerol 3-phosphate. sn-Glycerol 3-phosphate + Acyl-CoA <=> 1-Acyl-sn-glycerol 3-phosphate + CoA (R00851, EC 2.3.1.15). Catalysed by glycerol-3-phosphate O-acyltransferase: RORB6_17320.
* sn-Glycerol 3-phosphate <=> 1-Acyl-sn-glycerol 3-phosphate. Acyl phosphate + sn-Glycerol 3-phosphate <=> 1-Acyl-sn-glycerol 3-phosphate + Orthophosphate (R12241, EC 2.3.1.275). Catalysed by acyl phosphate:glycerol-3-phosphate acyltransferase: RORB6_21995.
* D-Ribulose 5-phosphate <=> D-Xylulose 5-phosphate (R01529, EC 5.1.3.1). Catalysed by ribulose-phosphate 3-epimerase: RORB6_20645.
* 2-Polyprenyl-6-methoxyphenol <=> 2-Polyprenyl-6-methoxy-1,4-benzoquinone. 2-Polyprenyl-6-methoxyphenol + Oxygen <=> 2-Polyprenyl-6-methoxy-1,4-benzoquinone + H2O (R08773, EC 1.14.13.-). Catalysed by 2-octaprenyl-6-methoxyphenol hydroxylase: RORB6_22800.
* 2-Polyprenyl-6-methoxy-1,4-benzoquinone <=> 2-Polyprenyl-3-methyl-6-methoxy-1,4-benzoquinone. 2-Polyprenyl-6-methoxy-1,4-benzoquinone + S-Adenosyl-L-methionine <=> 2-Polyprenyl-3-methyl-6-methoxy-1,4-benzoquinone + S-Adenosyl-L-homocysteine (R08774). Catalysed by demethylmenaquinone methyltransferase / 2-methoxy-6-polyprenyl-1,4-benzoquinol methylase: ubiE.
* 2-Polyprenyl-3-methyl-6-methoxy-1,4-benzoquinone <=> 2-Polyprenyl-3-methyl-5-hydroxy-6-methoxy-1,4-benzoquinone. 2-Polyprenyl-3-methyl-6-methoxy-1,4-benzoquinone + Reduced acceptor + Oxygen <=> 2-Polyprenyl-3-methyl-5-hydroxy-6-methoxy-1,4-benzoquinone + Acceptor + H2O (R08775, EC 1.14.13.-). Catalysed by 3-demethoxyubiquinol 3-hydroxylase: ubiF.
* D-Fructose 6-phosphate <=> D-Fructose 1,6-bisphosphate. ATP + D-Fructose 6-phosphate <=> ADP + D-Fructose 1,6-bisphosphate (R00756, EC 2.7.1.11). Catalysed by 6-phosphofructokinase 1: RORB6_18190, RORB6_18360; 6-phosphofructokinase 2: RORB6_04025.
* D-Fructose 1,6-bisphosphate <=> Glycerone phosphate + D-Glyceraldehyde 3-phosphate (R01068, EC 4.1.2.13). Catalysed by fructose-bisphosphate aldolase, class II: RORB6_18345, RORB6_22740; fructose-bisphosphate aldolase, class I: RORB6_01815, RORB6_06445.
* D-Glyceraldehyde 3-phosphate <=> Glycerone phosphate (R01015, EC 5.3.1.1). Catalysed by triosephosphate isomerase (TIM): tpiA (RORB6_19265).
* D-Glyceraldehyde 3-phosphate <=> 3-Phospho-D-glyceroyl phosphate. D-Glyceraldehyde 3-phosphate + Orthophosphate + NAD+ <=> 3-Phospho-D-glyceroyl phosphate + NADH + H+ (R01061, EC 1.2.1.12). Catalysed by glyceraldehyde 3-phosphate dehydrogenase (phosphorylating): RORB6_03505, RORB6_07390, gapA (RORB6_08685).
* D-Glyceraldehyde 3-phosphate + D-Fructose 6-phosphate <=> D-Erythrose 4-phosphate + D-Xylulose 5-phosphate. D-Fructose 6-phosphate + D-Glyceraldehyde 3-phosphate <=> D-Erythrose 4-phosphate + D-Xylulose 5-phosphate (R01067, EC 2.2.1.1). Catalysed by transketolase: RORB6_00580, RORB6_09025, RORB6_10500, RORB6_10505, RORB6_12085, RORB6_12090, RORB6_22725.
* D-Glyceraldehyde 3-phosphate + Sedoheptulose 7-phosphate <=> D-Xylulose 5-phosphate + D-Ribose 5-phosphate. Sedoheptulose 7-phosphate + D-Glyceraldehyde 3-phosphate <=> D-Ribose 5-phosphate + D-Xylulose 5-phosphate (R01641, EC 2.2.1.1). Catalysed by transketolase: RORB6_00580, RORB6_09025, RORB6_10500, RORB6_10505, RORB6_12085, RORB6_12090, RORB6_22725.
* D-Ribose 5-phosphate <=> 5-Phospho-alpha-D-ribose 1-diphosphate. ATP + D-Ribose 5-phosphate <=> AMP + 5-Phospho-alpha-D-ribose 1-diphosphate (R01049, EC 2.7.6.1). Catalysed by ribose-phosphate pyrophosphokinase: RORB6_03765.
* D-Ribose 5-phosphate <=> D-Ribulose 5-phosphate (R01056, EC 5.3.1.6). Catalysed by ribose 5-phosphate isomerase A: RORB6_22765; ribose 5-phosphate isomerase B: RORB6_09035, RORB6_17025.
* D-Glyceraldehyde 3-phosphate + Sedoheptulose 7-phosphate <=> D-Erythrose 4-phosphate + D-Fructose 6-phosphate. Sedoheptulose 7-phosphate + D-Glyceraldehyde 3-phosphate <=> D-Erythrose 4-phosphate + D-Fructose 6-phosphate (R08575, EC 2.2.1.2). Catalysed by transaldolase: RORB6_09030, RORB6_15175.
* D-Fructose 6-phosphate <=> D-Fructose 1,6-bisphosphate. D-Fructose 1,6-bisphosphate + H2O <=> D-Fructose 6-phosphate + Orthophosphate (R00762, EC 3.1.3.11). Catalysed by fructose-1,6-bisphosphatase II: glpX (RORB6_19285); fructose-1,6-bisphosphatase I: RORB6_16435.
* L-2-Aminoadipate <=> 2-Oxoadipate. L-2-Aminoadipate + 2-Oxoglutarate <=> 2-Oxoadipate + L-Glutamate (R01939, EC 2.6.1.39). Catalysed by 2-aminoadipate transaminase: RORB6_22235.
* 2-Oxoadipate <=> Glutaryl-CoA. 2-Oxoadipate + CoA + NAD+ <=> Glutaryl-CoA + CO2 + NADH + H+ (R01933, EC 1.2.1.-). Catalysed by dihydrolipoyl dehydrogenase: RORB6_14590; 2-oxoglutarate dehydrogenase E2 component (dihydrolipoamide succinyltransferase): RORB6_11435.
* Indole <=> L-Tryptophan. L-Serine + Indole <=> L-Tryptophan + H2O (R00674, EC 4.2.1.20). Catalysed by tryptophan synthase alpha chain: trpA; tryptophan synthase beta chain: RORB6_08375.
* S-Adenosyl-L-methionine <=> S-Adenosylmethioninamine. S-Adenosyl-L-methionine + H+ <=> S-Adenosylmethioninamine + CO2 (R00178, EC 4.1.1.50). Catalysed by S-adenosylmethionine decarboxylase: RORB6_14555.
* Shikimate <=> 3-Dehydroshikimate. Shikimate + PQQ <=> 3-Dehydroshikimate + PQQH2 (R02415, EC 1.1.5.8). Catalysed by quinate dehydrogenase (quinone): RORB6_04655, RORB6_07295.
* Urea <=> Urea-1-carboxylate. ATP + Urea + HCO3- <=> ADP + Orthophosphate + Urea-1-carboxylate (R00774, EC 6.3.4.6). Catalysed by urea/guanidine carboxylase: RORB6_06490.
* Urea-1-carboxylate <=> CO2. Urea-1-carboxylate + H2O <=> 2 CO2 + 2 Ammonia (R00005, EC 3.5.1.54). Catalysed by allophanate hydrolase: RORB6_06485.
* L-Arginine <=> Agmatine. L-Arginine <=> Agmatine + CO2 (R00566, EC 4.1.1.19). Catalysed by arginine decarboxylase: RORB6_22635.
* Agmatine <=> Putrescine. Agmatine + H2O <=> Putrescine + Urea (R01157, EC 3.5.3.11). Catalysed by agmatinase: RORB6_22640.
* Prephenate <=> 3-(4-Hydroxyphenyl)pyruvate. Prephenate + NAD+ <=> 3-(4-Hydroxyphenyl)pyruvate + CO2 + NADH + H+ (R01728, EC 1.3.1.12). Catalysed by chorismate mutase / prephenate dehydrogenase: tyrA.
* Isocitrate <=> Oxalosuccinate. Isocitrate + NADP+ <=> Oxalosuccinate + NADPH + H+ (R01899, EC 1.1.1.42). Catalysed by isocitrate dehydrogenase: RORB6_08925.
* Oxalosuccinate <=> 2-Oxoglutarate. Oxalosuccinate <=> 2-Oxoglutarate + CO2 (R00268, EC 1.1.1.42). Catalysed by isocitrate dehydrogenase: RORB6_08925.
* (S)-Malate <=> Oxaloacetate. (S)-Malate + Quinone <=> Oxaloacetate + Hydroquinone (R00361, EC 1.1.5.4). Catalysed by malate dehydrogenase (quinone): RORB6_01365, RORB6_05430.
* (S)-Malate <=> Fumarate. (S)-Malate <=> Fumarate + H2O (R01082, EC 4.2.1.2). Catalysed by fumarate hydratase D: RORB6_04225; fumarate hydratase, class I: RORB6_05210, RORB6_05395; fumarate hydratase, class II: fumC (RORB6_05215).
* D-Glucose 1-phosphate <=> alpha-D-Glucose 6-phosphate (R00959, EC 5.4.2.2). Catalysed by phosphoglucomutase: RORB6_11555.
* alpha-D-Glucose 6-phosphate <=> beta-D-Glucose 6-phosphate (R02739, EC 5.1.3.15, 5.3.1.9). Catalysed by glucose-6-phosphate 1-epimerase: RORB6_08690; glucose-6-phosphate isomerase: pgi (RORB6_17380); glucose-6-phosphate isomerase, archaeal: RORB6_15085, RORB6_15090.
* beta-D-Glucose 6-phosphate <=> D-Glucono-1,5-lactone 6-phosphate. beta-D-Glucose 6-phosphate + NADP+ <=> D-Glucono-1,5-lactone 6-phosphate + NADPH + H+ (R02736, EC 1.1.1.363, 1.1.1.49). Catalysed by glucose-6-phosphate 1-dehydrogenase: RORB6_02930.
* D-Glucono-1,5-lactone 6-phosphate <=> 6-Phospho-D-gluconate. D-Glucono-1,5-lactone 6-phosphate + H2O <=> 6-Phospho-D-gluconate (R02035, EC 3.1.1.31). Catalysed by 6-phosphogluconolactonase: RORB6_11285, RORB6_16360.
* 6-Phospho-D-gluconate <=> D-Ribulose 5-phosphate. 6-Phospho-D-gluconate + NADP+ <=> D-Ribulose 5-phosphate + CO2 + NADPH + H+ (R01528, EC 1.1.1.44). Catalysed by 6-phosphogluconate dehydrogenase: RORB6_02100.
* 6-Phospho-D-gluconate <=> D-Ribulose 5-phosphate. 6-Phospho-D-gluconate + NAD+ <=> D-Ribulose 5-phosphate + CO2 + NADH + H+ (R10221, EC 1.1.1.343). Catalysed by 6-phosphogluconate dehydrogenase: RORB6_02100.
* beta-D-Glucose 6-phosphate <=> D-Glucono-1,5-lactone 6-phosphate. beta-D-Glucose 6-phosphate + NAD+ <=> D-Glucono-1,5-lactone 6-phosphate + NADH + H+ (R10907, EC 1.1.1.363). Catalysed by glucose-6-phosphate 1-dehydrogenase: RORB6_02930.
* alpha-D-Glucose 6-phosphate <=> beta-D-Fructose 6-phosphate (R02740, EC 5.3.1.9). Catalysed by glucose-6-phosphate isomerase: pgi; glucose-6-phosphate isomerase, archaeal: RORB6_15085, RORB6_15090.
* alpha-D-Glucose 6-phosphate <=> D-Fructose 6-phosphate (R13199, EC 5.3.1.9). Catalysed by glucose-6-phosphate isomerase: pgi; glucose-6-phosphate isomerase, archaeal: RORB6_15085, RORB6_15090.
* D-Glucose 1-phosphate <=> D-Glucose 6-phosphate (R08639, EC 5.4.2.2). Catalysed by phosphoglucomutase: RORB6_11555.
* D-Glucose 6-phosphate <=> D-Glucose. ATP + D-Glucose <=> ADP + D-Glucose 6-phosphate (R00299, EC 2.7.1.2). Catalysed by glucokinase: glk (RORB6_00770).
* D-Glucono-1,5-lactone <=> D-Gluconic acid. D-Glucono-1,5-lactone + H2O <=> D-Gluconic acid (R01519, EC 3.1.1.17). Catalysed by gluconolactonase: RORB6_19625.
* D-Gluconic acid <=> 6-Phospho-D-gluconate. ATP + D-Gluconic acid <=> ADP + 6-Phospho-D-gluconate (R01737, EC 2.7.1.12). Catalysed by gluconokinase: RORB6_15025, gntK (RORB6_20430).
* D-Glucose <=> D-Glucono-1,5-lactone. D-Glucose + Ubiquinone <=> D-Glucono-1,5-lactone + Ubiquinol (R06620, EC 1.1.5.2). Catalysed by quinoprotein glucose dehydrogenase: RORB6_14535.
* D-Glucose 6-phosphate <=> D-Fructose 6-phosphate (R00771, EC 5.3.1.9). Catalysed by glucose-6-phosphate isomerase: pgi; glucose-6-phosphate isomerase, archaeal: RORB6_15085, RORB6_15090.
* 1D-myo-Inositol 3-phosphate <=> myo-Inositol. 1D-myo-Inositol 3-phosphate + H2O <=> myo-Inositol + Orthophosphate (R01187, EC 3.1.3.25). Catalysed by myo-inositol-1(or 4)-monophosphatase: RORB6_00245, RORB6_11930.
* myo-Inositol <=> 2,4,6/3,5-Pentahydroxycyclohexanone. myo-Inositol + NAD+ <=> 2,4,6/3,5-Pentahydroxycyclohexanone + NADH + H+ (R01183, EC 1.1.1.18). Catalysed by myo-inositol 2-dehydrogenase / D-chiro-inositol 1-dehydrogenase: RORB6_16160.
* Starch <=> D-Glucose 1-phosphate. Starch + Orthophosphate <=> Amylose + D-Glucose 1-phosphate (R02111, EC 2.4.1.1). Catalysed by glycogen phosphorylase: RORB6_20465, RORB6_20495; 4-alpha-glucanotransferase: malQ (RORB6_20500); pullulanase: RORB6_14370.
* Starch <=> Maltose + Dextrin. Starch <=> Dextrin + Maltose (R02112, EC 3.2.1.1). Catalysed by alpha-amylase: RORB6_02650, malS (RORB6_19660).
* Maltodextrin <=> Maltose. Maltodextrin + H2O <=> Maltose (R11262, EC 3.2.1.1). Catalysed by alpha-amylase: RORB6_02650, malS.
* alpha,alpha-Trehalose <=> D-Glucose. alpha,alpha-Trehalose + H2O <=> 2 D-Glucose (R00010, EC 3.2.1.28). Catalysed by alpha,alpha-trehalase: treA (RORB6_03345), treF (RORB6_19980).
* L-Homoserine <=> O-Succinyl-L-homoserine. Succinyl-CoA + L-Homoserine <=> CoA + O-Succinyl-L-homoserine (R01777, EC 2.3.1.46). Catalysed by homoserine O-succinyltransferase/O-acetyltransferase: RORB6_17490.
* O-Succinyl-L-homoserine <=> Succinate + L-Cystathionine. O-Succinyl-L-homoserine + L-Cysteine <=> L-Cystathionine + Succinate (R03260, EC 2.5.1.48). Catalysed by cystathionine gamma-synthase: RORB6_18140.
* Succinate <=> Succinyl-CoA. ATP + Succinate + CoA <=> ADP + Orthophosphate + Succinyl-CoA (R00405, EC 6.2.1.5). Catalysed by succinyl-CoA synthetase alpha subunit: RORB6_11425; succinyl-CoA synthetase beta subunit: sucC (RORB6_11430).
* Succinate <=> Fumarate. Quinone + Succinate <=> Hydroquinone + Fumarate (R02164, EC 1.3.5.1). Catalysed by succinate dehydrogenase flavoprotein subunit: sdhA (RORB6_11450); succinate dehydrogenase iron-sulfur subunit: sdhB (RORB6_11445); succinate dehydrogenase cytochrome b subunit: RORB6_11460; succinate dehydrogenase membrane anchor subunit: sdhD (RORB6_11455); succinate dehydrogenase flavoprotein subunit: RORB6_16785; succinate dehydrogenase iron-sulfur subunit: RORB6_16790; succinate dehydrogenase subunit C: RORB6_16795; succinate dehydrogenase subunit D: RORB6_16800.
* L-Threonine <=> Glycine. L-Threonine <=> Glycine + Acetaldehyde (R00751, EC 4.1.2.48). Catalysed by threonine aldolase: RORB6_10645.
* L-Threonine <=> 2-Oxobutanoate. L-Threonine <=> 2-Oxobutanoate + Ammonia (R00996, EC 4.3.1.19). Catalysed by threonine dehydratase: RORB6_03465, RORB6_07780, RORB6_18000.
* Penicillin <=> Penicilloic acid. Penicillin + H2O <=> Penicilloic acid (R06363, EC 3.5.2.6). Catalysed by beta-lactamase class A: RORB6_05655.
* Fe-coproporphyrin III <=> Coproporphyrin III. Fe-coproporphyrin III + 2 H+ <=> Coproporphyrin III + Fe2+ (R11329, EC 4.99.1.9). Catalysed by protoporphyrin/coproporphyrin ferrochelatase: hemH.
* Aminofructose 6-phosphate <=> Iminoerythrose 4-phosphate. Aminofructose 6-phosphate + D-Ribose 5-phosphate <=> Iminoerythrose 4-phosphate + Sedoheptulose 7-phosphate (R06590, EC 2.2.1.1). Catalysed by transketolase: RORB6_00580, RORB6_09025, RORB6_10500, RORB6_10505, RORB6_12085, RORB6_12090, RORB6_22725.
* Cadaverine <=> 5-Aminopentanal. Cadaverine + H2O + Oxygen <=> 5-Aminopentanal + Ammonia + Hydrogen peroxide (R06740, EC 1.4.3.21). Catalysed by primary-amine oxidase: tynA.
* AMP <=> ADP. ATP + AMP <=> 2 ADP (R00127, EC 2.7.4.3). Catalysed by adenylate kinase: adk (RORB6_12945).
* IMP <=> 1-(5'-Phosphoribosyl)-5-formamido-4-imidazolecarboxamide. IMP + H2O <=> 1-(5'-Phosphoribosyl)-5-formamido-4-imidazolecarboxamide (R01127, EC 3.5.4.10). Catalysed by phosphoribosylaminoimidazolecarboxamide formyltransferase / IMP cyclohydrolase: purH (RORB6_17500).
* IMP <=> Xanthosine 5'-phosphate. IMP + NAD+ + H2O <=> Xanthosine 5'-phosphate + NADH + H+ (R01130, EC 1.1.1.205). Catalysed by IMP dehydrogenase: RORB6_00385.
* Xanthosine 5'-phosphate <=> Xanthine. Xanthosine 5'-phosphate + Diphosphate <=> Xanthine + 5-Phospho-alpha-D-ribose 1-diphosphate (R02142, EC 2.4.2.22, 2.4.2.8). Catalysed by hypoxanthine phosphoribosyltransferase: RORB6_14530; xanthine phosphoribosyltransferase: RORB6_13955.
* Xanthosine 5'-phosphate <=> Xanthosine. Xanthosine 5'-phosphate + H2O <=> Xanthosine + Orthophosphate (R02719, EC 3.1.3.5). Catalysed by 5'-nucleotidase: RORB6_11625; 5'/3'-nucleotidase: RORB6_15870, surE (RORB6_23775); 5'-nucleotidase / UDP-sugar diphosphatase: ushA (RORB6_12920).
* Xanthosine <=> Xanthine. Xanthosine + Orthophosphate <=> Xanthine + alpha-D-Ribose 1-phosphate (R02297, EC 2.4.2.1). Catalysed by purine-nucleoside phosphorylase: RORB6_15280; purine/pyrimidine-nucleoside phosphorylase: RORB6_13555.
* L-Asparagine <=> L-Aspartate. ATP + L-Aspartate + Ammonia <=> AMP + Diphosphate + L-Asparagine (R00483, EC 6.3.1.1). Catalysed by aspartate--ammonia ligase: RORB6_18565.
* L-Asparagine <=> L-Aspartate. L-Asparagine + H2O <=> L-Aspartate + Ammonia (R00485, EC 3.5.1.1). Catalysed by L-asparaginase: RORB6_03695, ansA (RORB6_08660); L-asparaginase / beta-aspartyl-peptidase: RORB6_10880.
* Sulfate <=> Adenylyl sulfate. ATP + Sulfate <=> Diphosphate + Adenylyl sulfate (R00529, EC 2.7.7.4). Catalysed by sulfate adenylyltransferase subunit 1: cysN (RORB6_23740); sulfate adenylyltransferase subunit 2: RORB6_23735.
* L-Asparagine <=> L-Aspartate. ATP + L-Aspartate + L-Glutamine + H2O <=> AMP + Diphosphate + L-Asparagine + L-Glutamate (R00578, EC 6.3.5.4). Catalysed by asparagine synthase (glutamine-hydrolysing): asnB (RORB6_11630).
* N-Acetylornithine <=> L-Ornithine. N-Acetylornithine + H2O <=> Acetate + L-Ornithine (R00669, EC 3.5.1.16). Catalysed by acetylornithine deacetylase: RORB6_18090, RORB6_22280.
* (S)-Lactate <=> Pyruvate. (S)-Lactate + NAD+ <=> Pyruvate + NADH + H+ (R00703, EC 1.1.1.27). Catalysed by L-lactate dehydrogenase: RORB6_06020.
* Ethanol <=> Acetaldehyde. Ethanol + NADP+ <=> Acetaldehyde + NADPH + H+ (R00746, EC 1.1.1.2). Catalysed by alcohol/geraniol dehydrogenase (NADP+): RORB6_16095; alcohol dehydrogenase (NADP+): RORB6_07770, RORB6_19185.
* Ethanol <=> Acetaldehyde. Ethanol + NAD+ <=> Acetaldehyde + NADH + H+ (R00754, EC 1.1.1.1). Catalysed by S-(hydroxymethyl)glutathione dehydrogenase / alcohol dehydrogenase: RORB6_07300; acetaldehyde dehydrogenase / alcohol dehydrogenase: RORB6_03955; alcohol dehydrogenase, propanol-preferring: RORB6_06675; alcohol dehydrogenase: RORB6_18275.
* 5-Phosphoribosylamine <=> 5-Phospho-alpha-D-ribose 1-diphosphate. 5-Phosphoribosylamine + Diphosphate + L-Glutamate <=> L-Glutamine + 5-Phospho-alpha-D-ribose 1-diphosphate + H2O (R01072, EC 2.4.2.14). Catalysed by amidophosphoribosyltransferase: RORB6_00995.
* L-Leucine <=> 4-Methyl-2-oxopentanoate. L-Leucine + 2-Oxoglutarate <=> 4-Methyl-2-oxopentanoate + L-Glutamate (R01090, EC 2.6.1.42). Catalysed by branched-chain amino acid aminotransferase: RORB6_18010.
* Phenyllactate <=> Phenylpyruvate. Phenyllactate + NAD+ <=> Phenylpyruvate + NADH + H+ (R01370, EC 1.1.1.237). Catalysed by hydroxycarboxylate dehydrogenase B: RORB6_04420.
* Phenyllactate <=> Phenylpyruvate. Phenyllactate + NADP+ <=> Phenylpyruvate + NADPH + H+ (R01371, EC 1.1.1.237). Catalysed by hydroxycarboxylate dehydrogenase B: RORB6_04420.
* alpha-D-Glucose <=> beta-D-Glucose (R01602, EC 5.1.3.3). Catalysed by aldose 1-epimerase: RORB6_00220, galM (RORB6_11340).
* beta-D-Glucose <=> beta-D-Glucose 6-phosphate. ATP + beta-D-Glucose <=> ADP + beta-D-Glucose 6-phosphate (R01600, EC 2.7.1.2). Catalysed by glucokinase: glk.
* Apo-[acyl-carrier protein] <=> Acyl-carrier protein. CoA + Apo-[acyl-carrier protein] <=> Adenosine 3',5'-bisphosphate + Acyl-carrier protein (R01625, EC 2.7.8.7). Catalysed by holo-[acyl-carrier protein] synthase: acpS (RORB6_00120); enterobactin synthetase component D / holo-[acyl-carrier protein] synthase: RORB6_12080.
* alpha-D-Glucose <=> alpha-D-Glucose 6-phosphate. ATP + alpha-D-Glucose <=> ADP + alpha-D-Glucose 6-phosphate (R01786, EC 2.7.1.2). Catalysed by glucokinase: glk.
* (S)-3-Hydroxybutanoyl-CoA <=> Acetoacetyl-CoA. (S)-3-Hydroxybutanoyl-CoA + NAD+ <=> Acetoacetyl-CoA + NADH + H+ (R01975, EC 1.1.1.35). Catalysed by 3-hydroxyacyl-CoA dehydrogenase / enoyl-CoA hydratase / 3-hydroxybutyryl-CoA epimerase: fadJ (RORB6_00865); 3-hydroxyacyl-CoA dehydrogenase / enoyl-CoA hydratase / 3-hydroxybutyryl-CoA epimerase / enoyl-CoA isomerase: fadB (RORB6_17680).
* N-Acetylornithine <=> N-Acetyl-L-glutamate 5-semialdehyde. N-Acetylornithine + 2-Oxoglutarate <=> N-Acetyl-L-glutamate 5-semialdehyde + L-Glutamate (R02283, EC 2.6.1.11). Catalysed by acetylornithine/N-succinyldiaminopimelate aminotransferase: argD (RORB6_20705).
* Prunasin <=> Mandelonitrile. Prunasin + H2O <=> Mandelonitrile + D-Glucose (R02558, EC 3.2.1.21). Catalysed by beta-glucosidase: RORB6_01675, RORB6_08330.
* (R,R)-Butane-2,3-diol <=> (R)-Acetoin. (R,R)-Butane-2,3-diol + NAD+ <=> (R)-Acetoin + NADH + H+ (R02946, EC 1.1.1.4). Catalysed by meso-butanediol dehydrogenase / (S,S)-butanediol dehydrogenase / diacetyl reductase: RORB6_04580, RORB6_12125, RORB6_22955.
* Prunasin <=> Amygdalin. Prunasin + D-Glucose <=> Amygdalin + H2O (R02985, EC 3.2.1.21). Catalysed by beta-glucosidase: RORB6_01675, RORB6_08330.
* (S)-3-Hydroxybutanoyl-CoA <=> Crotonoyl-CoA. (S)-3-Hydroxybutanoyl-CoA <=> Crotonoyl-CoA + H2O (R03026, EC 4.2.1.17). Catalysed by enoyl-CoA hydratase: RORB6_07520; 3-hydroxyacyl-CoA dehydrogenase / enoyl-CoA hydratase / 3-hydroxybutyryl-CoA epimerase: fadJ; 3-hydroxyacyl-CoA dehydrogenase / enoyl-CoA hydratase / 3-hydroxybutyryl-CoA epimerase / enoyl-CoA isomerase: fadB.
* (R)-3-(4-Hydroxyphenyl)lactate <=> 3-(4-Hydroxyphenyl)pyruvate. (R)-3-(4-Hydroxyphenyl)lactate + NAD+ <=> 3-(4-Hydroxyphenyl)pyruvate + NADH + H+ (R03337, EC 1.1.1.237). Catalysed by hydroxycarboxylate dehydrogenase B: RORB6_04420.
* (R)-3-(4-Hydroxyphenyl)lactate <=> 3-(4-Hydroxyphenyl)pyruvate. (R)-3-(4-Hydroxyphenyl)lactate + NADP+ <=> 3-(4-Hydroxyphenyl)pyruvate + NADPH + H+ (R03339, EC 1.1.1.237). Catalysed by hydroxycarboxylate dehydrogenase B: RORB6_04420.
* (S,S)-Butane-2,3-diol <=> (S)-Acetoin. (S,S)-Butane-2,3-diol + NAD+ <=> (S)-Acetoin + NADH + H+ (R03707, EC 1.1.1.76). Catalysed by meso-butanediol dehydrogenase / (S,S)-butanediol dehydrogenase / diacetyl reductase: RORB6_04580, RORB6_12125, RORB6_22955.
* 5-Phosphoribosylamine <=> 5'-Phosphoribosylglycinamide. ATP + 5-Phosphoribosylamine + Glycine <=> ADP + Orthophosphate + 5'-Phosphoribosylglycinamide (R04144, EC 6.3.4.13). Catalysed by phosphoribosylamine---glycine ligase: RORB6_17505.
* 5'-Phosphoribosylglycinamide <=> 5'-Phosphoribosyl-N-formylglycinamide. 10-Formyltetrahydrofolate + 5'-Phosphoribosylglycinamide <=> Tetrahydrofolate + 5'-Phosphoribosyl-N-formylglycinamide (R04325, EC 2.1.2.2). Catalysed by phosphoribosylglycinamide formyltransferase 1: purN (RORB6_00435).
* 5'-Phosphoribosyl-N-formylglycinamide <=> 2-(Formamido)-N1-(5'-phosphoribosyl)acetamidine. ATP + 5'-Phosphoribosyl-N-formylglycinamide + L-Glutamine + H2O <=> ADP + Orthophosphate + 2-(Formamido)-N1-(5'-phosphoribosyl)acetamidine + L-Glutamate (R04463, EC 6.3.5.3). Catalysed by phosphoribosylformylglycinamidine synthase: RORB6_00150.
* 2-(Formamido)-N1-(5'-phosphoribosyl)acetamidine <=> Aminoimidazole ribotide. ATP + 2-(Formamido)-N1-(5'-phosphoribosyl)acetamidine <=> ADP + Orthophosphate + Aminoimidazole ribotide (R04208, EC 6.3.3.1). Catalysed by phosphoribosylformylglycinamidine cyclo-ligase: RORB6_00440.
* Aminoimidazole ribotide <=> 5-Carboxyamino-1-(5-phospho-D-ribosyl)imidazole. ATP + Aminoimidazole ribotide + HCO3- <=> ADP + Orthophosphate + 5-Carboxyamino-1-(5-phospho-D-ribosyl)imidazole (R07404, EC 6.3.4.18). Catalysed by 5-(carboxyamino)imidazole ribonucleotide synthase: RORB6_12810.
* 5-Carboxyamino-1-(5-phospho-D-ribosyl)imidazole <=> 1-(5-Phospho-D-ribosyl)-5-amino-4-imidazolecarboxylate (R07405, EC 5.4.99.18). Catalysed by 5-(carboxyamino)imidazole ribonucleotide mutase: purE (RORB6_12805).
* 1-(5-Phospho-D-ribosyl)-5-amino-4-imidazolecarboxylate <=> 1-(5'-Phosphoribosyl)-5-amino-4-(N-succinocarboxamide)-imidazole. ATP + 1-(5-Phospho-D-ribosyl)-5-amino-4-imidazolecarboxylate + L-Aspartate <=> ADP + Orthophosphate + 1-(5'-Phosphoribosyl)-5-amino-4-(N-succinocarboxamide)-imidazole (R04591, EC 6.3.2.6). Catalysed by phosphoribosylaminoimidazole-succinocarboxamide synthase: RORB6_00505.
* 1-(5'-Phosphoribosyl)-5-amino-4-(N-succinocarboxamide)-imidazole <=> 1-(5'-Phosphoribosyl)-5-amino-4-imidazolecarboxamide. 1-(5'-Phosphoribosyl)-5-amino-4-(N-succinocarboxamide)-imidazole <=> Fumarate + 1-(5'-Phosphoribosyl)-5-amino-4-imidazolecarboxamide (R04559, EC 4.3.2.2). Catalysed by adenylosuccinate lyase: RORB6_08950.
* 1-(5'-Phosphoribosyl)-5-amino-4-imidazolecarboxamide <=> 1-(5'-Phosphoribosyl)-5-formamido-4-imidazolecarboxamide. 10-Formyltetrahydrofolate + 1-(5'-Phosphoribosyl)-5-amino-4-imidazolecarboxamide <=> Tetrahydrofolate + 1-(5'-Phosphoribosyl)-5-formamido-4-imidazolecarboxamide (R04560, EC 2.1.2.3). Catalysed by phosphoribosylaminoimidazolecarboxamide formyltransferase / IMP cyclohydrolase: purH.
* 5'-Phosphoribosylglycinamide <=> 5'-Phosphoribosyl-N-formylglycinamide. Formate + ATP + 5'-Phosphoribosylglycinamide <=> ADP + Orthophosphate + 5'-Phosphoribosyl-N-formylglycinamide (R06974, EC 6.3.1.21). Catalysed by phosphoribosylglycinamide formyltransferase 2: purT (RORB6_02945).
* (2S,3S)-3-Hydroxy-2-methylbutanoyl-CoA <=> 2-Methylacetoacetyl-CoA. (2S,3S)-3-Hydroxy-2-methylbutanoyl-CoA + NAD+ <=> 2-Methylacetoacetyl-CoA + NADH + H+ (R04203, EC 1.1.1.35). Catalysed by 3-hydroxyacyl-CoA dehydrogenase / enoyl-CoA hydratase / 3-hydroxybutyryl-CoA epimerase: fadJ; 3-hydroxyacyl-CoA dehydrogenase / enoyl-CoA hydratase / 3-hydroxybutyryl-CoA epimerase / enoyl-CoA isomerase: fadB.
* (2S,3S)-3-Hydroxy-2-methylbutanoyl-CoA <=> 2-Methylbut-2-enoyl-CoA. (2S,3S)-3-Hydroxy-2-methylbutanoyl-CoA <=> 2-Methylbut-2-enoyl-CoA + H2O (R04204, EC 4.2.1.17). Catalysed by enoyl-CoA hydratase: RORB6_07520; 3-hydroxyacyl-CoA dehydrogenase / enoyl-CoA hydratase / 3-hydroxybutyryl-CoA epimerase: fadJ; 3-hydroxyacyl-CoA dehydrogenase / enoyl-CoA hydratase / 3-hydroxybutyryl-CoA epimerase / enoyl-CoA isomerase: fadB.
* 2-Octaprenyl-6-methoxy-1,4-benzoquinone <=> 2-Octaprenyl-3-methyl-6-methoxy-1,4-benzoquinone. 2-Octaprenyl-6-methoxy-1,4-benzoquinone + S-Adenosyl-L-methionine <=> 2-Octaprenyl-3-methyl-6-methoxy-1,4-benzoquinone + S-Adenosyl-L-homocysteine (R04990). Catalysed by demethylmenaquinone methyltransferase / 2-methoxy-6-polyprenyl-1,4-benzoquinol methylase: ubiE.
* 2-Octaprenyl-3-methyl-5-hydroxy-6-methoxy-1,4-benzoquinone <=> Ubiquinone-8. 2-Octaprenyl-3-methyl-5-hydroxy-6-methoxy-1,4-benzoquinone + S-Adenosyl-L-methionine <=> Ubiquinone-8 + S-Adenosyl-L-homocysteine (R05614, EC 2.1.1.64). Catalysed by 2-polyprenyl-6-hydroxyphenyl methylase / 3-demethylubiquinone-9 3-methyltransferase: RORB6_01305.
* Ethanol <=> Acetaldehyde. Ethanol + Ubiquinone <=> Acetaldehyde + Ubiquinol (R09479, EC 1.1.5.5). Catalysed by alcohol dehydrogenase (quinone), cytochrome c subunit: RORB6_04530.
* meso-2,3-Butanediol <=> (R)-Acetoin. meso-2,3-Butanediol + NAD+ <=> (R)-Acetoin + NADH + H+ (R10505, EC 1.1.1.-). Catalysed by meso-butanediol dehydrogenase / (S,S)-butanediol dehydrogenase / diacetyl reductase: RORB6_04580, RORB6_12125, RORB6_22955.
* Links Sinigrin and Sinigrin-6-phosphate. Sinigrin + Protein N(pi)-phospho-L-histidine <=> Sinigrin-6-phosphate + Protein histidine (R13791, EC 2.7.1.-). Catalysed by beta-glucoside PTS system EIICBA component: RORB6_01630, RORB6_12535.
* UDP-glucose <=> D-Glucose 1-phosphate. UTP + D-Glucose 1-phosphate <=> Diphosphate + UDP-glucose (R00289, EC 2.7.7.9). Catalysed by UTP--glucose-1-phosphate uridylyltransferase: RORB6_02010, RORB6_03940.
* D-Fructose <=> D-Fructose 6-phosphate. ATP + D-Fructose <=> ADP + D-Fructose 6-phosphate (R00760, EC 2.7.1.4). Catalysed by fructokinase: RORB6_12500, RORB6_13545.
* Sucrose <=> D-Fructose. Sucrose + H2O <=> D-Fructose + D-Glucose (R00801, EC 3.2.1.20, 3.2.1.26). Catalysed by alpha-glucosidase: RORB6_10925, RORB6_13505; beta-fructofuranosidase: RORB6_12515, RORB6_23270.
* UDP-glucose <=> alpha,alpha'-Trehalose 6-phosphate. UDP-glucose + alpha-D-Glucose 6-phosphate <=> UDP + alpha,alpha'-Trehalose 6-phosphate (R02737, EC 2.4.1.15). Catalysed by trehalose 6-phosphate synthase: RORB6_02785.
* alpha,alpha'-Trehalose 6-phosphate <=> alpha,alpha-Trehalose. alpha,alpha'-Trehalose 6-phosphate + H2O <=> alpha,alpha-Trehalose + Orthophosphate (R02778, EC 3.1.3.12). Catalysed by trehalose 6-phosphate phosphatase: RORB6_02780.
* Enzyme N6-(dihydrolipoyl)lysine + NAD+ <=> Enzyme N6-(lipoyl)lysine + NADH + H+ (R07618, EC 1.8.1.4). Catalysed by dihydrolipoyl dehydrogenase: RORB6_14590.
* Sinigrin-6-phosphate + H2O <=> Allyl isothiocyanate + Sulfate + D-Glucose 6-phosphate (R13792, EC 3.2.1.86). Catalysed by 6-phospho-beta-glucosidase: celA (RORB6_00450), RORB6_01635, RORB6_05130, RORB6_10955, RORB6_12530, RORB6_22850, RORB6_23975.

[Other genes on the map]
* glpE (RORB6_20475): thiosulfate sulfurtransferase [K02439; EC 2.8.1.1]
* RORB6_09220: phosphate acyltransferase [K03621; EC 2.3.1.274]
* RORB6_21575: lipid carrier protein [K24843]

[Modules complete in this genome]
* Valine/isoleucine biosynthesis, pyruvate => valine / 2-oxobutanoate => isoleucine (M00019)
* Cysteine biosynthesis, serine => cysteine (M00021)
* Shikimate pathway, phosphoenolpyruvate + erythrose-4P => chorismate (M00022)
* Tryptophan biosynthesis, chorismate => tryptophan (M00023)
* Phenylalanine biosynthesis, chorismate => phenylpyruvate => phenylalanine (M00024)
* Riboflavin biosynthesis, plants and bacteria, GTP => riboflavin/FMN/FAD (M00125)
* C10-C20 isoprenoid biosynthesis, bacteria (M00364)
* Histidine biosynthesis, PRPP => histidine (M00026)
* Glyoxylate cycle (M00012)
* Menaquinone biosynthesis, chorismate (+ polyprenyl-PP) => menaquinol (M00116)
* Ubiquinone biosynthesis, prokaryotes, chorismate (+ polyprenyl-PP) => ubiquinol (M00117)
* Pantothenate biosynthesis, valine/L-aspartate => pantothenate (M00119)
* Threonine biosynthesis, aspartate => homoserine => threonine (M00018)
* Heme biosynthesis, plants and bacteria, glutamate => heme (M00121)
* C5 isoprenoid biosynthesis, non-mevalonate pathway (M00096)
* Leucine biosynthesis, 2-oxoisovalerate => 2-oxoisocaproate (M00432)
* Siroheme biosynthesis, glutamyl-tRNA => siroheme (M00846)
* dTDP-L-Rha biosynthesis, Glc-1P => dTDP-L-Rha (M00793)
* Ubiquinone biosynthesis, O2-independent, prokaryotes, chorismate (+ polyprenyl-PP) => ubiquinol (M00989)

[Related pathways]
* Glycolysis / Gluconeogenesis; Citrate cycle (TCA cycle); Pentose phosphate pathway; Ascorbate and aldarate metabolism; Ubiquinone and other terpenoid-quinone biosynthesis; Arginine biosynthesis; Purine metabolism; Alanine, aspartate and glutamate metabolism; Glycine, serine and threonine metabolism; Monobactam biosynthesis; Cysteine and methionine metabolism; Valine, leucine and isoleucine degradation; Valine, leucine and isoleucine biosynthesis; Lysine biosynthesis; Carbapenem biosynthesis; Histidine metabolism; Tryptophan metabolism; Phenylalanine, tyrosine and tryptophan biosynthesis; Novobiocin biosynthesis; Phenazine biosynthesis; Phosphonate and phosphinate metabolism; Cyanoamino acid metabolism; Starch and sucrose metabolism; Streptomycin biosynthesis; Polyketide sugar unit biosynthesis; Acarbose and validamycin biosynthesis; Glycerophospholipid metabolism; alpha-Linolenic acid metabolism; Glyoxylate and dicarboxylate metabolism; Butanoate metabolism; Riboflavin metabolism; Pantothenate and CoA biosynthesis; Porphyrin metabolism; Terpenoid backbone biosynthesis; Biosynthesis of various plant secondary metabolites; Biosynthesis of siderophore group nonribosomal peptides
